Glutathione metabolism in Enterococcus faecalis HEF39
Subsystem of AGORA2 Enterococcus faecalis HEF39, a genome-scale metabolic model of Enterococcus faecalis HEF39, version 2.01. It holds 4 reactions and 4 genes.

reaction | equation | compartment | EC | gene rule | PMID
AMPTASECG: Alanyl Aminopeptidase (Cys-Gly) | L-cysteinylglycine + H2O -> L-cysteine + Glycine | cytosol | 3.4.11.1, 3.4.11.2, 3.4.11.23, 3.4.13.-, 3.4.13.18 | SC5_RS13390 or SC5_RS08230 | -
GLUCYS: Gamma-Glutamylcysteine Synthetase | ATP + L-cysteine + L-glutamate -> ADP + gamma-L-Glutamyl-L-cysteine + H+ + phosphate | cytosol | 6.3.2.2 | SC5_RS16890 | -
GTHS: Glutathione Synthetase | ATP + gamma-L-Glutamyl-L-cysteine + Glycine -> ADP + Reduced glutathione + H+ + phosphate | cytosol | 6.3.2.3 | SC5_RS16890 | -
GTHRD: glutathione disulfide reductase | 2 Reduced glutathione + NADP+ <-> Oxidized glutathione + H+ + NADPH | cytosol | 1.8.1.7 | SC5_RS17665 | -

Genes: SC5_RS13390, SC5_RS08230, SC5_RS16890, SC5_RS17665